# Metabolic pathways - Skermanella mucosa (part 9 of 10)
KEGG pathway smuc01100
Organism: Skermanella mucosa (Prokaryotes > Bacteria > Alphaproteobacteria > Skermanella)
Genes are placed on KEGG's reference pathway by orthology. The organism may not use every step.

Further reactions
  dTTP <=> dTMP. dTTP + H2O <=> dTMP + Diphosphate (R11323, EC 3.6.1.9, 3.6.1.-). Catalysed by nucleoside triphosphate diphosphatase: mazG; nucleoside triphosphate pyrophosphatase: JL100_011190, JL100_028890.
  Thymidine <=> dTMP. dTMP + H2O <=> Thymidine + Orthophosphate (R01569, EC 3.1.3.5, 3.1.3.89). Catalysed by 5'-nucleotidase: JL100_015235; 5'/3'-nucleotidase: surE, JL100_030520; 5'-nucleotidase: JL100_002830; 5'-nucleotidase / UDP-sugar diphosphatase: JL100_023415.
  Pimeloyl-CoA <=> 6-Carboxyhex-2-enoyl-CoA. Pimeloyl-CoA + NAD+ <=> 6-Carboxyhex-2-enoyl-CoA + NADH + H+ (R05311, EC 1.3.1.62). Catalysed by pimeloyl-CoA dehydrogenase large subunit: JL100_036260; pimeloyl-CoA dehydrogenase small subunit: JL100_036255.
  3-Hydroxypimeloyl-CoA <=> 3-Oxopimeloyl-CoA. 3-Hydroxypimeloyl-CoA + NAD+ <=> 3-Oxopimeloyl-CoA + NADH + H+ (R05305, EC 1.1.1.35). Catalysed by 3-hydroxyacyl-CoA dehydrogenase: JL100_003545, JL100_036265.
  3-Oxopimeloyl-CoA <=> Glutaryl-CoA. 3-Oxopimeloyl-CoA + CoA <=> Glutaryl-CoA + Acetyl-CoA (R05586, EC 2.3.1.16). Catalysed by acetyl-CoA acyltransferase: JL100_003550.
  Biotin <=> Biotinyl-5'-AMP. ATP + Biotin <=> Diphosphate + Biotinyl-5'-AMP (R01074, EC 6.3.4.15). Catalysed by BirA family transcriptional regulator, biotin operon repressor / biotin---[acetyl-CoA-carboxylase] ligase: JL100_014590.
  Biotinyl-5'-AMP <=> Holo-[carboxylase]. Biotinyl-5'-AMP + Apo-[carboxylase] <=> AMP + Holo-[carboxylase] (R05145, EC 6.3.4.15). Catalysed by BirA family transcriptional regulator, biotin operon repressor / biotin---[acetyl-CoA-carboxylase] ligase: JL100_014590.
  (S)-Allantoin <=> (R)(-)-Allantoin (R03925, EC 5.1.99.3). Catalysed by allantoin racemase: JL100_012735, JL100_022610.
  Allantoate <=> (S)-Ureidoglycine. Allantoate + H2O <=> (S)-Ureidoglycine + Ammonia + CO2 (R02423, EC 3.5.3.9). Catalysed by allantoate deiminase: JL100_013215, JL100_035055.
  (S)-Ureidoglycolate <=> Urea. (S)-Ureidoglycolate <=> Glyoxylate + Urea (R00776, EC 4.3.2.3). Catalysed by ureidoglycolate lyase: JL100_014825.
  Urea <=> Urea-1-carboxylate. ATP + Urea + HCO3- <=> ADP + Orthophosphate + Urea-1-carboxylate (R00774, EC 6.3.4.6). Catalysed by urea/guanidine carboxylase: uca (JL100_022495).
  Urea-1-carboxylate <=> CO2. Urea-1-carboxylate + H2O <=> 2 CO2 + 2 Ammonia (R00005, EC 3.5.1.54). Catalysed by allophanate hydrolase: atzF (JL100_022500), atzF (JL100_024780).
  Urea <=> HCO3-. Urea + 2 H2O <=> HCO3- + 2 Ammonia (R13420, EC 3.5.1.5). Catalysed by urease subunit alpha: ureC (JL100_009540); urease subunit beta: JL100_009535; urease subunit gamma: JL100_009530.
  HCO3- <=> CO2. HCO3- + H+ <=> CO2 + H2O (R10092, EC 4.2.1.1). Catalysed by carbonic anhydrase: JL100_015465, JL100_023050, JL100_029485; carbonic anhydrase: JL100_033605.
  alpha-Maltose 1-phosphate <=> Amylose. alpha-Maltose 1-phosphate + Amylose(n) <=> Orthophosphate + Amylose(n+2) (R09994, EC 2.4.99.16). Catalysed by starch synthase (maltosyl-transferring): JL100_008120.
  Starch <=> Dextrin. Starch <=> Dextrin + Maltose (R02112, EC 3.2.1.1). Catalysed by maltose alpha-D-glucosyltransferase / alpha-amylase: treS (JL100_011760).
  Maltodextrin <=> Maltose. Maltodextrin + H2O <=> Maltose (R11262, EC 3.2.1.1). Catalysed by maltose alpha-D-glucosyltransferase / alpha-amylase: treS.
  Maltose <=> D-Glucose. Maltose + H2O <=> 2 D-Glucose (R00028, EC 3.2.1.20). Catalysed by alpha-glucosidase: JL100_005600, JL100_019410, JL100_019720, JL100_035685.
  Maltose <=> alpha,alpha-Trehalose (R01557, EC 5.4.99.16). Catalysed by maltose alpha-D-glucosyltransferase / alpha-amylase: treS.
  Maltose <=> D-Glucose. Amylose + n D-Glucose <=> n Maltose (R05196, EC 2.4.1.25). Catalysed by 4-alpha-glucanotransferase: malQ.
  Tetrahydrobiopterin <=> 4a-Hydroxytetrahydrobiopterin. L-Phenylalanine + Tetrahydrobiopterin + Oxygen <=> L-Tyrosine + 4a-Hydroxytetrahydrobiopterin (R07211, EC 1.14.16.1). Catalysed by phenylalanine-4-hydroxylase: phhA.
  4a-Hydroxytetrahydrobiopterin <=> Dihydrobiopterin. 4a-Hydroxytetrahydrobiopterin <=> Dihydrobiopterin + H2O (R04734, EC 4.2.1.96). Catalysed by 4a-hydroxytetrahydrobiopterin dehydratase: JL100_029160.
  Naringenin <=> Naringenin 7-O-beta-D-glucoside. Naringenin 7-O-beta-D-glucoside + H2O <=> Naringenin + beta-D-Glucose (R13081, EC 3.2.1.21). Catalysed by beta-glucosidase: JL100_016575, JL100_035350.
  Tyramine <=> 4-Hydroxyphenylacetaldehyde. Tyramine + H2O + Oxygen <=> 4-Hydroxyphenylacetaldehyde + Ammonia + Hydrogen peroxide (R02382, EC 1.4.3.4). Catalysed by monoamine oxidase: JL100_005530.
  1-Hydroxy-1,2-dihydrolycopene <=> 3,4-Dihydroanhydrorhodovibrin. 1-Hydroxy-1,2-dihydrolycopene + S-Adenosyl-L-methionine <=> 3,4-Dihydroanhydrorhodovibrin + S-Adenosyl-L-homocysteine (R07527, EC 2.1.1.210). Catalysed by demethylspheroidene O-methyltransferase: JL100_008910.
  3,4-Dihydroanhydrorhodovibrin <=> 3',4'-Dihydrorhodovibrin. 3,4-Dihydroanhydrorhodovibrin + H2O <=> 3',4'-Dihydrorhodovibrin (R07528, EC 4.2.1.131). Catalysed by carotenoid 1,2-hydratase: JL100_008895.
  3',4'-Dihydrorhodovibrin <=> 3,4,3',4'-Tetrahydrospirilloxanthin. 3',4'-Dihydrorhodovibrin + S-Adenosyl-L-methionine <=> 3,4,3',4'-Tetrahydrospirilloxanthin + S-Adenosyl-L-homocysteine (R07529, EC 2.1.1.210). Catalysed by demethylspheroidene O-methyltransferase: JL100_008910.
  (S)-3-Sulfolactate <=> 3-Sulfopyruvate. (S)-3-Sulfolactate + NAD+ <=> 3-Sulfopyruvate + NADH + H+ (R05693, EC 1.1.1.310). Catalysed by (S)-sulfolactate dehydrogenase: JL100_013875.
  (S)-4-Hydroxymandelonitrile <=> Dhurrin. Dhurrin + H2O <=> (S)-4-Hydroxymandelonitrile + beta-D-Glucose (R10035, EC 3.2.1.21). Catalysed by beta-glucosidase: JL100_016575, JL100_035350.
  Galactosylceramide <=> Sulfatide. Sulfatide + H2O <=> Galactosylceramide + Sulfate (R04856, EC 3.1.6.1). Catalysed by arylsulfatase: JL100_031310.
  Reduced FMN <=> Dimethylbenzimidazole. Reduced FMN + Oxygen <=> Dimethylbenzimidazole + D-Erythrose 4-phosphate + H2O (R09083, EC 1.13.11.79). Catalysed by 5,6-dimethylbenzimidazole synthase: bluB (JL100_011105).
  Reduced FMN <=> Prenylated FMNH2. Dimethylallyl phosphate + Reduced FMN <=> Prenylated FMNH2 + Orthophosphate (R11225, EC 2.5.1.129). Catalysed by flavin prenyltransferase: JL100_020595.
  2-Hydroxy-5-carboxymethylmuconate semialdehyde <=> 5-Carboxymethyl-2-hydroxymuconate. 2-Hydroxy-5-carboxymethylmuconate semialdehyde + NADP+ + H2O <=> 5-Carboxymethyl-2-hydroxymuconate + NADPH + H+ (R04419, EC 1.1.1.312). Catalysed by 2-hydroxy-4-carboxymuconate semialdehyde hemiacetal dehydrogenase: JL100_016145.
  Formaldehyde <=> S-(Hydroxymethyl)glutathione. Glutathione + Formaldehyde <=> S-(Hydroxymethyl)glutathione (R06982, EC 4.4.1.22). Catalysed by S-(hydroxymethyl)glutathione synthase: gfa (JL100_034250).
  S-(Hydroxymethyl)glutathione <=> S-Formylglutathione. S-(Hydroxymethyl)glutathione + NAD+ <=> S-Formylglutathione + NADH + H+ (R06983, EC 1.1.1.284). Catalysed by S-(hydroxymethyl)glutathione dehydrogenase / alcohol dehydrogenase: JL100_021400.
  S-Formylglutathione <=> Formate. S-Formylglutathione + H2O <=> Formate + Glutathione (R00527, EC 3.1.2.12). Catalysed by S-formylglutathione hydrolase: fghA (JL100_015990).
  D-Galacturonate <=> D-Galactaro-1,5-lactone. D-Galacturonate + NAD+ <=> D-Galactaro-1,5-lactone + NADH + H+ (R10841, EC 1.1.1.203). Catalysed by uronate dehydrogenase: JL100_017280.
  Methyl acetate <=> Acetate. Methyl acetate + H2O <=> Acetate + Methanol (R10705, EC 3.1.1.114). Catalysed by methyl acetate hydrolase: JL100_034980.
  Molybdoenzyme molybdenum cofactor <=> Guanylyl molybdenum cofactor. Molybdoenzyme molybdenum cofactor + GTP <=> Guanylyl molybdenum cofactor + Diphosphate (R11581, EC 2.7.7.77). Catalysed by molybdenum cofactor guanylyltransferase: mobA (JL100_025050).
  Molybdoenzyme molybdenum cofactor <=> Cytidylyl molybdenum cofactor. Molybdoenzyme molybdenum cofactor + CTP <=> Cytidylyl molybdenum cofactor + Diphosphate (R11582, EC 2.7.7.76). Catalysed by molybdenum cofactor cytidylyltransferase: JL100_013805.
  Dopamine <=> 3,4-Dihydroxyphenylacetaldehyde. Dopamine + H2O + Oxygen <=> 3,4-Dihydroxyphenylacetaldehyde + Ammonia + Hydrogen peroxide (R04300, EC 1.4.3.4). Catalysed by monoamine oxidase: JL100_005530.
  3-Methoxytyramine <=> 3-Methoxy-4-hydroxyphenylacetaldehyde. 3-Methoxytyramine + H2O + Oxygen <=> 3-Methoxy-4-hydroxyphenylacetaldehyde + Hydrogen peroxide + Ammonia (R04890, EC 1.4.3.4). Catalysed by monoamine oxidase: JL100_005530.
  5-Oxoproline <=> L-Glutamate. ATP + 5-Oxoproline + 2 H2O <=> ADP + Orthophosphate + L-Glutamate (R00251, EC 3.5.2.9). Catalysed by 5-oxoprolinase (ATP-hydrolysing): JL100_020655; 5-oxoprolinase (ATP-hydrolysing) subunit A: JL100_023935.
  Propanoate <=> Propanoyl-CoA. ATP + Propanoate + CoA <=> AMP + Diphosphate + Propanoyl-CoA (R00925, EC 6.2.1.1, 6.2.1.17). Catalysed by acetyl-CoA synthetase: JL100_017030, JL100_029125, acs; propionyl-CoA synthetase: JL100_020410.
  Propanoate <=> Propanoyl-CoA. Acetyl-CoA + Propanoate <=> Acetate + Propanoyl-CoA (R00928, EC 2.8.3.1). Catalysed by propionate CoA-transferase: JL100_030810, JL100_035295.
  Propanoate <=> Propanoyl phosphate. ATP + Propanoate <=> ADP + Propanoyl phosphate (R01353, EC 2.7.2.1). Catalysed by acetate kinase: JL100_009780, JL100_022240.
  D-Tagatose 6-phosphate <=> D-Tagatose 1,6-bisphosphate. D-Tagatose 6-phosphate + ATP <=> D-Tagatose 1,6-bisphosphate + ADP (R03236, EC 2.7.1.11). Catalysed by 6-phosphofructokinase 2: JL100_022210; ATP-dependent phosphofructokinase / diphosphate-dependent phosphofructokinase: JL100_020570.
  D-Tagatose 6-phosphate <=> D-Tagatose 1,6-bisphosphate. CTP + D-Tagatose 6-phosphate <=> CDP + D-Tagatose 1,6-bisphosphate (R03237, EC 2.7.1.11). Catalysed by 6-phosphofructokinase 2: JL100_022210.
  D-Tagatose 6-phosphate <=> D-Tagatose 1,6-bisphosphate. UTP + D-Tagatose 6-phosphate <=> UDP + D-Tagatose 1,6-bisphosphate (R03238, EC 2.7.1.11). Catalysed by 6-phosphofructokinase 2: JL100_022210.
  D-Tagatose 6-phosphate <=> D-Tagatose 1,6-bisphosphate. ITP + D-Tagatose 6-phosphate <=> IDP + D-Tagatose 1,6-bisphosphate (R03239, EC 2.7.1.11). Catalysed by 6-phosphofructokinase 2: JL100_022210.
  myo-Inositol 4-phosphate <=> myo-Inositol. myo-Inositol 4-phosphate + H2O <=> myo-Inositol + Orthophosphate (R01186, EC 3.1.3.25). Catalysed by myo-inositol-1(or 4)-monophosphatase: JL100_020365, JL100_022915.
  Glycerone <=> Glycerol. Glycerol + NAD+ <=> Glycerone + NADH + H+ (R01034, EC 1.1.1.6). Catalysed by glycerol dehydrogenase: JL100_018265.
  Agmatine <=> N-Carbamoylputrescine. Agmatine + H2O <=> N-Carbamoylputrescine + Ammonia (R01416, EC 3.5.3.12). Catalysed by agmatine deiminase: aguA (JL100_020935).
  N-Carbamoylputrescine <=> Putrescine. N-Carbamoylputrescine + H2O <=> Putrescine + CO2 + Ammonia (R01152, EC 3.5.1.53). Catalysed by N-carbamoylputrescine amidase: aguB (JL100_009500).
  4-Aminobutyraldehyde <=> 4-Aminobutanoate. 4-Aminobutyraldehyde + NADP+ + H2O <=> 4-Aminobutanoate + NADPH + H+ (R01986, EC 1.2.1.3). Catalysed by aldehyde dehydrogenase (NAD+): JL100_008525, JL100_031860.
  4-Aminobutyraldehyde <=> 4-Aminobutanoate. 4-Aminobutyraldehyde + NAD+ + H2O <=> 4-Aminobutanoate + NADH + H+ (R02549, EC 1.2.1.3). Catalysed by aldehyde dehydrogenase (NAD+): JL100_008525, JL100_031860.
  5-Hydroxy-N-formylkynurenine <=> 5-Hydroxykynurenine. 5-Hydroxy-N-formylkynurenine + H2O <=> 5-Hydroxykynurenine + Formate (R04911, EC 3.5.1.9). Catalysed by arylformamidase: JL100_012610.
  L-Noradrenaline <=> 3,4-Dihydroxymandelaldehyde. L-Noradrenaline + H2O + Oxygen <=> 3,4-Dihydroxymandelaldehyde + Ammonia + Hydrogen peroxide (R02532, EC 1.4.3.4). Catalysed by monoamine oxidase: JL100_005530.
  3,4-Dihydroxymandelaldehyde <=> L-Adrenaline. L-Adrenaline + H2O + Oxygen <=> 3,4-Dihydroxymandelaldehyde + Methylamine + Hydrogen peroxide (R02919, EC 1.4.3.4). Catalysed by monoamine oxidase: JL100_005530.
  L-Metanephrine <=> 3-Methoxy-4-hydroxyphenylglycolaldehyde. L-Metanephrine + H2O + Oxygen <=> 3-Methoxy-4-hydroxyphenylglycolaldehyde + Hydrogen peroxide + Methylamine (R04894, EC 1.4.3.4). Catalysed by monoamine oxidase: JL100_005530.
  3,4-Dihydroxymandelaldehyde <=> 3,4-Dihydroxyphenylethyleneglycol. 3,4-Dihydroxyphenylethyleneglycol + NAD+ <=> 3,4-Dihydroxymandelaldehyde + NADH + H+ (R04880, EC 1.1.1.1). Catalysed by S-(hydroxymethyl)glutathione dehydrogenase / alcohol dehydrogenase: JL100_021400; alcohol dehydrogenase, propanol-preferring: JL100_028060.
  L-Normetanephrine <=> 3-Methoxy-4-hydroxyphenylglycolaldehyde. L-Normetanephrine + H2O + Oxygen <=> 3-Methoxy-4-hydroxyphenylglycolaldehyde + Ammonia + Hydrogen peroxide (R04893, EC 1.4.3.4). Catalysed by monoamine oxidase: JL100_005530.
  Creatinine <=> Creatine. Creatinine + H2O <=> Creatine (R01884, EC 3.5.2.10). Catalysed by creatinine amidohydrolase: JL100_021095, JL100_022550, JL100_029055.
  Creatinine <=> N-Methylhydantoin. Creatinine + H2O <=> N-Methylhydantoin + Ammonia (R02922, EC 3.5.4.21). Catalysed by cytosine/creatinine deaminase: JL100_009240, JL100_021090.
  L-Glutamate 5-semialdehyde <=> L-Glutamate. L-Glutamate 5-semialdehyde + NAD+ + H2O <=> L-Glutamate + NADH + H+ (R00245, EC 1.2.1.88). Catalysed by RHH-type transcriptional regulator, proline utilization regulon repressor / proline dehydrogenase / delta 1-pyrroline-5-carboxylate dehydrogenase: putA.
  3'-Phosphoadenylyl sulfate <=> Adenylyl sulfate. 3'-Phosphoadenylyl sulfate + H2O <=> Adenylyl sulfate + Orthophosphate (R00508, EC 3.1.3.7). Catalysed by 3'(2'), 5'-bisphosphate nucleotidase: cysQ (JL100_006415).
  Galactitol <=> D-Tagatose. Galactitol + NAD+ <=> D-Tagatose + NADH + H+ (R02928, EC 1.1.1.16). Catalysed by galactitol 2-dehydrogenase / sorbitol dehydrogenase: JL100_034280.
  UDP-L-arabinose <=> UDP-L-arabinofuranose (R09009, EC 5.4.99.9). Catalysed by UDP-galactopyranose mutase: glf.
  Arabinan <=> L-Arabinose. Arabinan + H2O <=> Arabinan + L-Arabinose (R01762, EC 3.2.1.55). Catalysed by alpha-L-arabinofuranosidase: JL100_035890.
  sn-Glycerol 3-phosphate <=> Glycerone phosphate. sn-Glycerol 3-phosphate + NAD+ <=> Glycerone phosphate + NADH + H+ (R00842, EC 1.1.1.94). Catalysed by glycerol-3-phosphate dehydrogenase (NAD(P)+): JL100_029355.
  sn-Glycerol 3-phosphate <=> Glycerone phosphate. sn-Glycerol 3-phosphate + NADP+ <=> Glycerone phosphate + NADPH + H+ (R00844, EC 1.1.1.94). Catalysed by glycerol-3-phosphate dehydrogenase (NAD(P)+): JL100_029355.
  sn-Glycerol 3-phosphate <=> Glycerol. ATP + Glycerol <=> ADP + sn-Glycerol 3-phosphate (R00847, EC 2.7.1.30). Catalysed by glycerol kinase: glpK (JL100_021905).
  sn-Glycerol 3-phosphate <=> 1-Acyl-sn-glycerol 3-phosphate. Acyl phosphate + sn-Glycerol 3-phosphate <=> 1-Acyl-sn-glycerol 3-phosphate + Orthophosphate (R12241, EC 2.3.1.275). Catalysed by acyl phosphate:glycerol-3-phosphate acyltransferase: plsY (JL100_013725).
  N-Acetyl-D-glucosamine 6-phosphate <=> D-Glucosamine 6-phosphate. N-Acetyl-D-glucosamine 6-phosphate + H2O <=> D-Glucosamine 6-phosphate + Acetate (R02059, EC 3.5.1.25). Catalysed by N-acetylglucosamine-6-phosphate deacetylase: nagA (JL100_015600).
  5-Dehydro-4-deoxy-D-glucuronate <=> (4S)-4,6-Dihydroxy-2,5-dioxohexanoate (R04383, EC 5.3.1.17). Catalysed by 4-deoxy-L-threo-5-hexosulose-uronate ketol-isomerase: kduI (JL100_002515).
  4-Deoxy-L-threo-hex-4-enopyranuronate <=> 5-Dehydro-4-deoxy-D-glucuronate (R13196, EC 4.2.99.25). Catalysed by unsaturated pyranuronate lyase: JL100_002525.
  Phosphatidylethanolamine <=> Phosphatidate. Phosphatidylethanolamine + H2O <=> Ethanolamine + Phosphatidate (R02051, EC 3.1.4.4). Catalysed by phospholipase D1/2: JL100_024145.
  Ethanolamine <=> Acetaldehyde. Ethanolamine <=> Acetaldehyde + Ammonia (R00749, EC 4.3.1.7). Catalysed by ethanolamine ammonia-lyase large subunit: JL100_026110; ethanolamine ammonia-lyase small subunit: eutC (JL100_026115).
  CDP-diacylglycerol <=> Phosphatidylglycerophosphate. CDP-diacylglycerol + sn-Glycerol 3-phosphate <=> CMP + Phosphatidylglycerophosphate (R01801, EC 2.7.8.5). Catalysed by CDP-diacylglycerol---glycerol-3-phosphate 3-phosphatidyltransferase: pgsA (JL100_021115).
  CDP-diacylglycerol + Phosphatidylglycerol <=> Cardiolipin. Phosphatidylglycerol + CDP-diacylglycerol <=> Cardiolipin + CMP (R02030, EC 2.7.8.41). Catalysed by cardiolipin synthase (CMP-forming): JL100_007545.
  Cardiolipin <=> Phosphatidylglycerol. 2 Phosphatidylglycerol <=> Cardiolipin + Glycerol (R07390, EC 2.7.8.-). Catalysed by cardiolipin synthase A/B: JL100_022690.
  D-Glucose 6-phosphate <=> D-Glucose. ATP + D-Glucose <=> ADP + D-Glucose 6-phosphate (R00299, EC 2.7.1.2). Catalysed by glucokinase: JL100_022685.
  D-Glucose 6-phosphate <=> D-Fructose 6-phosphate (R00771, EC 5.3.1.9). Catalysed by glucose-6-phosphate isomerase: pgi.
  D-Glucose 6-phosphate <=> 1D-myo-Inositol 3-phosphate (R07324, EC 5.5.1.4). Catalysed by myo-inositol-1-phosphate synthase: JL100_004715, JL100_017380.
  D-Ornithine <=> 5-Amino-2-oxopentanoic acid. D-Ornithine + 2-Oxo acid <=> 5-Amino-2-oxopentanoic acid + D-Amino acid (R02459, EC 2.6.1.21). Catalysed by D-alanine transaminase: JL100_012195, JL100_030155.
  Glutathione <=> Cys-Gly. Glutathione + H2O <=> Cys-Gly + L-Glutamate (R00494, EC 3.4.19.13). Catalysed by gamma-glutamyltranspeptidase / glutathione hydrolase: JL100_006840, JL100_013945, ggt (JL100_017720), JL100_031240.
  Cys-Gly <=> Glycine + L-Cysteine. Cys-Gly + H2O <=> L-Cysteine + Glycine (R00899, EC 3.4.11.1, 3.4.11.2). Catalysed by leucyl aminopeptidase: JL100_007625, JL100_024855; aminopeptidase N: pepN (JL100_026005).
  Glutathione <=> (5-L-Glutamyl)-L-amino acid. Glutathione + L-Amino acid <=> Cys-Gly + (5-L-Glutamyl)-L-amino acid (R01262, EC 2.3.2.2). Catalysed by gamma-glutamyltranspeptidase / glutathione hydrolase: JL100_006840, JL100_013945, ggt, JL100_031240.
  Glutathione <=> R-S-Glutathione. RX + Glutathione <=> Halide + R-S-Glutathione (R03522, EC 2.5.1.18). Catalysed by glutathione S-transferase: JL100_005125, JL100_018735, JL100_021740, JL100_024850, JL100_025710, JL100_025730, JL100_025740.
  R-S-Glutathione <=> R-S-Cysteinylglycine. R-S-Glutathione + H2O <=> R-S-Cysteinylglycine + L-Glutamate (R03916, EC 2.3.2.2). Catalysed by gamma-glutamyltranspeptidase / glutathione hydrolase: JL100_006840, JL100_013945, ggt, JL100_031240.
  R-S-Cysteinylglycine <=> S-Substituted L-cysteine. R-S-Cysteinylglycine + H2O <=> S-Substituted L-cysteine + Glycine (R04951, EC 3.4.11.1, 3.4.11.2). Catalysed by leucyl aminopeptidase: JL100_007625, JL100_024855; aminopeptidase N: pepN.
  Glutathione disulfide <=> Glutathione. 2 Glutathione + NADP+ <=> Glutathione disulfide + NADPH + H+ (R00115, EC 1.8.1.7). Catalysed by glutathione reductase (NADPH): gor (JL100_012985), JL100_019850.
  Glutathione <=> 5-Oxoproline + Cys-Gly. Glutathione <=> Cys-Gly + 5-Oxoproline (R11861, EC 4.3.2.7). Catalysed by glutathione-specific gamma-glutamylcyclotransferase: JL100_006650, JL100_016740.
  Glutathione disulfide <=> Glutathione. Hydrogen peroxide + 2 Glutathione <=> Glutathione disulfide + 2 H2O (R00274, EC 1.11.1.9). Catalysed by glutathione peroxidase: JL100_024000.
  Glutathione disulfide <=> Glutathione. 2 Glutathione + ROOH <=> Glutathione disulfide + H2O + ROH (R12578, EC 1.11.1.27). Catalysed by glutaredoxin/glutathione-dependent peroxiredoxin: JL100_024825.
  L-Fuculose 1-phosphate <=> Glycerone phosphate. L-Fuculose 1-phosphate <=> Glycerone phosphate + (S)-Lactaldehyde (R02262, EC 4.1.2.17). Catalysed by L-fuculose-phosphate aldolase: JL100_033575.
  L-Fucose <=> L-Fucono-1,5-lactone. L-Fucose + NAD+ <=> L-Fucono-1,5-lactone + NADH + H+ (R08926, EC 1.1.1.122). Catalysed by D-threo-aldose 1-dehydrogenase: JL100_005520, JL100_034275.
  Nitroalkane <=> Nitrite. Ethylnitronate + Oxygen + Reduced FMN <=> Acetaldehyde + Nitrite + FMN + H2O (R00025, EC 1.13.12.16). Catalysed by nitronate monooxygenase: JL100_034415.
  Peptide <=> L-Proline. Peptide + H2O <=> L-Proline + Peptide (R00135, EC 3.4.11.5). Catalysed by proline iminopeptidase: pip (JL100_025235).
  (R)-Malate <=> Pyruvate. (R)-Malate + NAD+ <=> Pyruvate + CO2 + NADH + H+ (R00215, EC 1.1.1.83). Catalysed by tartrate dehydrogenase/decarboxylase / D-malate dehydrogenase: JL100_007235.
  4-Hydroxy-2-oxoglutarate <=> Glyoxylate. 4-Hydroxy-2-oxoglutarate <=> Pyruvate + Glyoxylate (R00470, EC 4.1.3.42). Catalysed by 2-dehydro-3-deoxyphosphogluconate aldolase / (4S)-4-hydroxy-2-oxoglutarate aldolase: eda.
  L-Asparagine <=> L-Aspartate. L-Asparagine + H2O <=> L-Aspartate + Ammonia (R00485, EC 3.5.1.1). Catalysed by L-asparaginase: JL100_018600; L-asparaginase / beta-aspartyl-peptidase: JL100_030190.
  Formamide <=> Ammonia. Formamide + H2O <=> Formate + Ammonia (R00524, EC 3.5.1.49). Catalysed by formamidase: JL100_017305.
  L-Asparagine <=> L-Aspartate. ATP + L-Aspartate + L-Glutamine + H2O <=> AMP + Diphosphate + L-Asparagine + L-Glutamate (R00578, EC 6.3.5.4). Catalysed by asparagine synthase (glutamine-hydrolysing): asnB (JL100_003155), JL100_003495.
  ITP <=> IMP. ITP + H2O <=> IMP + Diphosphate (R00720, EC 3.6.1.66). Catalysed by XTP/dITP diphosphohydrolase: rdgB; nucleoside triphosphate diphosphatase: mazG.
  ITP <=> IDP. ATP + IDP <=> ADP + ITP (R00722, EC 2.7.4.6). Catalysed by nucleoside-diphosphate kinase: ndk.
  Ethanol <=> Acetaldehyde. Ethanol + NAD+ <=> Acetaldehyde + NADH + H+ (R00754, EC 1.1.1.1). Catalysed by S-(hydroxymethyl)glutathione dehydrogenase / alcohol dehydrogenase: JL100_021400; alcohol dehydrogenase, propanol-preferring: JL100_028060; alcohol / (R,R)-butanediol / aldehyde dehydrogenase: JL100_034850.
  D-Sorbitol <=> D-Fructose. D-Sorbitol + NAD+ <=> D-Fructose + NADH + H+ (R00875, EC 1.1.1.14, 1.1.1.-). Catalysed by L-iditol 2-dehydrogenase: JL100_034480; galactitol 2-dehydrogenase / sorbitol dehydrogenase: JL100_034280.
  D-Ribose <=> D-Ribose 5-phosphate. ATP + D-Ribose <=> ADP + D-Ribose 5-phosphate (R01051, EC 2.7.1.15). Catalysed by ribokinase: JL100_007085.
  ADP-ribose <=> D-Ribose 5-phosphate. ADP-ribose + H2O <=> AMP + D-Ribose 5-phosphate (R01054, EC 3.6.1.13, 3.6.1.-). Catalysed by ADP-ribose diphosphatase: JL100_012030.
  O-Acetyl-L-homoserine <=> L-Homocysteine. O-Acetyl-L-homoserine + Hydrogen sulfide <=> L-Homocysteine + Acetate (R01287, EC 2.5.1.49). Catalysed by O-acetylhomoserine (thiol)-lyase: JL100_020435, JL100_024080, JL100_026440.
  Phenyllactate <=> Phenylpyruvate. Phenyllactate + NAD+ <=> Phenylpyruvate + NADH + H+ (R01370, EC 1.1.1.237). Catalysed by hydroxycarboxylate dehydrogenase B: JL100_002470.
  Phenyllactate <=> Phenylpyruvate. Phenyllactate + NADP+ <=> Phenylpyruvate + NADPH + H+ (R01371, EC 1.1.1.237). Catalysed by hydroxycarboxylate dehydrogenase B: JL100_002470.
  Acyl-[acyl-carrier protein] <=> trans-2,3-Dehydroacyl-[acyl-carrier protein]. Acyl-[acyl-carrier protein] + NADP+ <=> trans-2,3-Dehydroacyl-[acyl-carrier protein] + NADPH + H+ (R01404, EC 1.3.1.10). Catalysed by enoyl-[acyl-carrier protein] reductase I: fabI, JL100_034100.
  5-Methylcytosine <=> Thymine. 5-Methylcytosine + H2O <=> Thymine + Ammonia (R01411, EC 3.5.4.1). Catalysed by cytosine/creatinine deaminase: JL100_009240, JL100_021090.
  D-Xylose <=> D-Xylonolactone. D-Xylose + NAD+ <=> D-Xylonolactone + NADH + H+ (R01429, EC 1.1.1.175). Catalysed by D-xylose 1-dehydrogenase: JL100_019640.
  D-Xylonate <=> 2-Dehydro-3-deoxy-D-xylonate. D-Xylonate <=> 2-Dehydro-3-deoxy-D-xylonate + H2O (R02429, EC 4.2.1.82). Catalysed by xylonate dehydratase: JL100_006560.
  D-Xylose <=> D-Xylulose (R01432, EC 5.3.1.5). Catalysed by xylose isomerase: xylA.
  Cob(I)alamin <=> Cobamide coenzyme. ATP + Cob(I)alamin <=> Triphosphate + Cobamide coenzyme (R01492, EC 2.5.1.17). Catalysed by cob(I)alamin adenosyltransferase: JL100_016590; cob(I)alamin adenosyltransferase: cobO.
  Deoxycytidine <=> dCMP. dCMP + H2O <=> Deoxycytidine + Orthophosphate (R01664, EC 3.1.3.5, 3.1.3.89). Catalysed by 5'-nucleotidase: JL100_015235; 5'/3'-nucleotidase: surE, JL100_030520; 5'-nucleotidase: JL100_002830; 5'-nucleotidase / UDP-sugar diphosphatase: JL100_023415.
  Butanoic acid <=> Butanoyl-CoA. Butanoyl-CoA + Acetate <=> Butanoic acid + Acetyl-CoA (R01179, EC 2.8.3.8). Catalysed by acetate CoA/acetoacetate CoA-transferase alpha subunit: JL100_011140; acetate CoA/acetoacetate CoA-transferase beta subunit: JL100_011145.
  Pyridoxal <=> Pyridoxamine. Pyridoxamine + H2O + Oxygen <=> Pyridoxal + Ammonia + Hydrogen peroxide (R01710, EC 1.4.3.5). Catalysed by pyridoxamine 5'-phosphate oxidase: pdxH.
  Pyridoxal <=> Pyridoxine. Pyridoxine + Oxygen <=> Pyridoxal + Hydrogen peroxide (R01711, EC 1.4.3.5). Catalysed by pyridoxamine 5'-phosphate oxidase: pdxH.
  (R)-S-Lactoylglutathione <=> (R)-Lactate. (R)-S-Lactoylglutathione + H2O <=> Glutathione + (R)-Lactate (R01736, EC 3.1.2.6). Catalysed by hydroxyacylglutathione hydrolase: gloB (JL100_011895).
  2-Keto-D-gluconic acid <=> D-Gluconic acid. D-Gluconic acid + FAD <=> 2-Keto-D-gluconic acid + FADH2 (R01741, EC 1.1.99.3). Catalysed by gluconate 2-dehydrogenase alpha chain: JL100_028160; gluconate 2-dehydrogenase gamma chain: JL100_028165.
  O-Acetyl-L-homoserine <=> L-Homoserine. Acetyl-CoA + L-Homoserine <=> CoA + O-Acetyl-L-homoserine (R01776, EC 2.3.1.31). Catalysed by homoserine O-acetyltransferase/O-succinyltransferase: JL100_012575, JL100_016765, JL100_030805.
  O-Acetyl-L-homoserine <=> L-Homocysteine. O-Acetyl-L-homoserine + Thiosulfate + Thioredoxin + H+ <=> L-Homocysteine + Sulfite + Thioredoxin disulfide + Acetate (R02026). Catalysed by cystathionine gamma-synthase: JL100_013640; O-acetylhomoserine (thiol)-lyase: JL100_020435, JL100_024080, JL100_026440.
  Imidazole-4-acetaldehyde <=> Imidazole-4-acetate. Imidazole-4-acetaldehyde + NAD+ + H2O <=> Imidazole-4-acetate + NADH + H+ (R04065, EC 1.2.1.3). Catalysed by aldehyde dehydrogenase (NAD+): JL100_008525, JL100_031860.
  N-Methylhistamine <=> Methylimidazole acetaldehyde. N-Methylhistamine + H2O + Oxygen <=> Methylimidazole acetaldehyde + Ammonia + Hydrogen peroxide (R04674, EC 1.4.3.4). Catalysed by monoamine oxidase: JL100_005530.
  (S)-Lactaldehyde <=> Methylglyoxal. (S)-Lactaldehyde + NAD+ <=> Methylglyoxal + NADH + H+ (R10715, EC 1.1.1.6). Catalysed by glycerol dehydrogenase: JL100_018265.
  Nicotinamide-beta-riboside <=> Nicotinamide. Nicotinamide-beta-riboside + Orthophosphate <=> Nicotinamide + alpha-D-Ribose 1-phosphate (R02294, EC 2.4.2.1). Catalysed by purine-nucleoside phosphorylase: JL100_002230.
  Nicotinamide-beta-riboside <=> Nicotinamide D-ribonucleotide. Nicotinamide D-ribonucleotide + H2O <=> Nicotinamide-beta-riboside + Orthophosphate (R02323, EC 3.1.3.5). Catalysed by 5'-nucleotidase: JL100_015235; 5'/3'-nucleotidase: surE, JL100_030520; 5'-nucleotidase / UDP-sugar diphosphatase: JL100_023415.
  Nicotinamide D-ribonucleotide <=> NAD+. NAD+ + H2O <=> AMP + Nicotinamide D-ribonucleotide (R00103, EC 3.6.1.22, 3.6.1.9). Catalysed by NAD+ diphosphatase: nudC; nucleoside triphosphate diphosphatase: mazG.
  Nicotinamide D-ribonucleotide <=> NAD+. ATP + Nicotinamide D-ribonucleotide <=> Diphosphate + NAD+ (R00137, EC 2.7.7.18). Catalysed by nicotinate-nucleotide adenylyltransferase: JL100_023110.
  Nicotinamide D-ribonucleotide <=> Nicotinate D-ribonucleotide. Nicotinamide D-ribonucleotide + H2O <=> Nicotinate D-ribonucleotide + Ammonia (R02322, EC 3.5.1.42). Catalysed by nicotinamide-nucleotide amidase: JL100_012240, JL100_015925.
  2-Dehydro-3-deoxy-L-rhamnonate <=> 2,4-Diketo-3-deoxy-L-fuconate. 2-Dehydro-3-deoxy-L-rhamnonate + NAD+ <=> 2,4-Diketo-3-deoxy-L-fuconate + NADH + H+ (R11339, EC 1.1.1.401). Catalysed by 2-dehydro-3-deoxy-L-rhamnonate dehydrogenase (NAD+): JL100_031380.
  2,4-Diketo-3-deoxy-L-fuconate <=> (S)-Lactate. 2,4-Diketo-3-deoxy-L-fuconate + H2O <=> (S)-Lactate + Pyruvate (R10691, EC 3.7.1.26). Catalysed by 2,4-didehydro-3-deoxy-L-rhamnonate hydrolase: JL100_012535, JL100_031385.
  Deoxycytidine <=> Deoxyuridine. Deoxycytidine + H2O <=> Deoxyuridine + Ammonia (R02485, EC 3.5.4.5). Catalysed by cytidine deaminase: cdd.
  Deoxyuridine <=> dUMP. dUMP + H2O <=> Deoxyuridine + Orthophosphate (R02102, EC 3.1.3.5, 3.1.3.89). Catalysed by 5'-nucleotidase: JL100_015235; 5'/3'-nucleotidase: surE, JL100_030520; 5'-nucleotidase: JL100_002830; 5'-nucleotidase / UDP-sugar diphosphatase: JL100_023415.
  Deoxyuridine <=> Uracil. Deoxyuridine + Orthophosphate <=> Uracil + 2-Deoxy-D-ribose 1-phosphate (R02484, EC 2.4.2.4, 2.4.2.1). Catalysed by thymidine phosphorylase: deoA; purine-nucleoside phosphorylase: JL100_002230.
  (R)-Lactaldehyde <=> Methylglyoxal. (R)-Lactaldehyde + NAD+ <=> Methylglyoxal + NADH + H+ (R02527, EC 1.1.1.79). Catalysed by glyoxylate/hydroxypyruvate reductase: JL100_024870.
  (R)-S-Lactoylglutathione <=> Methylglyoxal. (R)-S-Lactoylglutathione <=> Glutathione + Methylglyoxal (R02530, EC 4.4.1.5). Catalysed by lactoylglutathione lyase: gloA (JL100_014450), JL100_017190, JL100_032510.
  beta-D-Fructose 6-phosphate <=> alpha-D-Glucose 6-phosphate. alpha-D-Glucose 6-phosphate <=> beta-D-Fructose 6-phosphate (R02740, EC 5.3.1.9). Catalysed by glucose-6-phosphate isomerase: pgi.
  2-Deoxy-D-ribose 5-phosphate <=> D-Glyceraldehyde 3-phosphate. 2-Deoxy-D-ribose 5-phosphate <=> D-Glyceraldehyde 3-phosphate + Acetaldehyde (R01066, EC 4.1.2.4). Catalysed by deoxyribose-phosphate aldolase: deoC (JL100_002225).
  2-Deoxy-D-ribose 5-phosphate <=> Deoxyribose. 2-Deoxy-D-ribose 5-phosphate + ADP <=> Deoxyribose + ATP (R02750, EC 2.7.1.15). Catalysed by ribokinase: JL100_007085.
